# Triacylglycerol Metabolism TG(10:0/16:1(9Z)/16:1(9Z)) (SMP0006769, PW007627)

Organism: Saccharomyces cerevisiae
Category: Metabolic

## Description
A triglyceride (TG, triacylglycerol, TAG, or triacylglyceride) is an ester derived from glycerol and three fatty acids. The biosynthesis of triacylglycerol is localized to the endoplasmic reticulum membrane and starts with glycerol 3-phosphate reacting with acyl-CoA through a glycerol-3-phosphate O-acyltransferase resulting in the release of lysophosphatidic acid (LPA). This, in turn, reacts with an acyl-CoA through a lipase complex resulting in the release of CoA and phosphatidic acid. Phosphatidic acid reacts with water through a phosphatidic acid phosphohydrolase 1 resulting in the release of a phosphate and a diacylglycerol. This reaction can be reversed through a CTP-dependent diacylglycerol kinase. The diacylglycerol reacts in the endoplasmic reticulum with an acyl-CoA through a diacylglycerol O-acyltransferase resulting in the release of coenzyme A and a triacylglycerol. Triacylglycerol metabolism begins with a reaction with water through lipase resulting in the release of a fatty acid, hydrogen ion, and a diacylglycerol. Diacylglycerol then reacts with a lipase 3 resulting in the release of a fatty acid and a monoacylglycerol. Monoacylglycerol reacts with monoglyceride lipase resulting in the release of a fatty acid in glycerol.

## Reactions
1. long-chain fatty acyl-CoA + Glycerol 3-phosphate => Coenzyme A + LPA(10:0/0:0); catalyst: Glycerol-3-phosphate O-acyltransferase (GPT2, SCT1); EC 2.3.1.15,2.3.1.42
2. LPA(10:0/0:0) + long-chain fatty acyl-CoA => Coenzyme A + PA(10:0/16:1(9Z)); catalyst: oleoyl-CoA: lysophosphatidate acyltransferase (LOA1, ALE1, TGL4, SLC1, TGL5); EC 2.3.1.23,2.3.1.51
3. PA(10:0/16:1(9Z)) + Water => DG(10:0/16:1(9Z)/0:0) + Phosphate; catalyst: Phosphatidic acid phosphohydrolase 1 (PAH1); EC 3.1.3.4
4. DG(10:0/16:1(9Z)/0:0) + Cytidine triphosphate => PA(10:0/16:1(9Z)) + CDP + Hydrogen Ion; catalyst: CTP-dependent diacylglycerol kinase 1 (DGK1); EC 2.7.1.174
5. Water + DG(10:0/16:1(9Z)/0:0) => Palmitic acid + Hydrogen Ion + MG(16:1(9Z)/0:0/0:0); catalyst: Lipase 3 (TGL3); EC 3.1.1.3
6. Water + MG(16:1(9Z)/0:0/0:0) => Glycerol + Palmitic acid + Hydrogen Ion; catalyst: Monoglyceride lipase (YJU3); EC 3.1.1.23
7. DG(10:0/16:1(9Z)/0:0) + MG(16:1(9Z)/0:0/0:0) => TG(10:0/16:1(9Z)/16:1(9Z))
8. Water + TG(10:0/16:1(9Z)/16:1(9Z)) => DG(10:0/16:1(9Z)/0:0) + Hydrogen Ion + Fatty Acid; catalyst: triacylglycerol lipase complex (TGL3, TGL4, TGL5, TGL1, TGL2); EC 3.1.1.13
9. DG(10:0/16:1(9Z)/0:0) + long-chain fatty acyl-CoA => Coenzyme A + TG(10:0/16:1(9Z)/16:1(9Z)); catalyst: Diacylglycerol O-acyltransferase 1 (DGA1); EC 2.3.1.20,2.3.1.22
10. long-chain fatty acyl-CoA + Glycerol 3-phosphate => Coenzyme A + LPA(10:0/0:0); catalyst: glycerol-3-phosphate O-acyltransferase / dihydroxyacetone phosphate acyltransferase (GPT2); EC 2.3.1.15,2.3.1.42

## Proteins
Lipase 3 (TGL3, P40308); Lipase 2 (TGL2, P54857); Lipase 5 (TGL5, Q12043); Lipase 4 (TGL4, P36165); Diacylglycerol O-acyltransferase 1 (DGA1, Q08650); Sterol esterase TGL1 (TGL1, P34163); Monoglyceride lipase (YJU3, P28321); Glycerol-3-phosphate O-acyltransferase 2 (GPT2, P36148); Glycerol-3-phosphate O-acyltransferase 1 (SCT1, P32784); acyl-CoA:lyso-phospholipid acyltransferase (ALE1, Q08548); Probable 1-acyl-sn-glycerol-3-phosphate acyltransferase (SLC1, P33333); Lysophosphatidic acid:oleoyl-CoA acyltransferase 1 (LOA1, Q06508); glycerol-3-phosphate O-acyltransferase / dihydroxyacetone phosphate acyltransferase (GPT2, P36148); CTP-dependent diacylglycerol kinase 1 (DGK1, Q12382); Phosphatidic acid phosphohydrolase 1 (PAH1, P32567)

## Metabolites
CDP; Coenzyme A; Cytidine triphosphate; DG(10:0/16:1(9Z)/0:0); Fatty Acid; Glycerol; Glycerol 3-phosphate; Hydrogen Ion; LPA(10:0/0:0); MG(16:1(9Z)/0:0/0:0); PA(10:0/16:1(9Z)); Palmitic acid; Phosphate; TG(10:0/16:1(9Z)/16:1(9Z)); Water; long-chain fatty acyl-CoA

## References
PMID 10515935, PMID 16916618, PMID 16267052, PMID 22345606